Amino acid salvage in an organism or community that the file does not name
Subsystem of iJL197 (jclachance/iJL208), a genome-scale metabolic model of an organism or community that the file does not name. It holds 17 reactions and 7 genes.

1. aminopeptidase (AMPEP1)
   L-alanyl-L-aspartate + H2O <-> L-Alanine + L-Aspartate  (cytosol)
   Genes: Mfl056 or (pepA and pepA and pepA) or map or Mfl241 or Mfl379

2. aminopeptidase (AMPEP12)
   H2O + met-L-ala-L <-> L-Alanine + L-Methionine  (cytosol)
   Genes: Mfl056 or (pepA and pepA and pepA) or map or Mfl241 or Mfl379

3. aminopeptidase (AMPEP2)
   ala-L-gln-L + H2O <-> L-Alanine + L-Glutamine  (cytosol)
   Genes: Mfl056 or (pepA and pepA and pepA) or map or Mfl241 or Mfl379

4. aminopeptidase (AMPEP3)
   ala-L-glu-L + H2O <-> L-Alanine + L-Glutamate  (cytosol)
   Genes: Mfl056 or (pepA and pepA and pepA) or map or Mfl241 or Mfl379

5. aminopeptidase (AMPEP4)
   L-alanylglycine + H2O <-> L-Alanine + Glycine  (cytosol)
   Genes: Mfl056 or (pepA and pepA and pepA) or map or Mfl241 or Mfl379

6. aminopeptidase (AMPEP5)
   Alanylhistidine + H2O <-> L-Alanine + L-Histidine  (cytosol)
   Genes: Mfl056 or (pepA and pepA and pepA) or map or Mfl241 or Mfl379

7. aminopeptidase (AMPEP6)
   N-L-Alanyl-L-leucine + H2O <-> L-Alanine + L-Leucine  (cytosol)
   Genes: Mfl056 or (pepA and pepA and pepA) or map or Mfl241 or Mfl379

8. aminopeptidase (AMPEP7)
   N-L-alanyl-L-threonine + H2O <-> L-Alanine + L-Threonine  (cytosol)
   Genes: Mfl056 or (pepA and pepA and pepA) or map or Mfl241 or Mfl379

9. aminopeptidase (AMPEP10)
   glycyl-L-glutamic acid + H2O <-> L-Glutamate + Glycine  (cytosol)
   Genes: Mfl056 or (pepA and pepA and pepA) or map or Mfl241 or Mfl379

10. aminopeptidase (AMPEP11)
   N-Glycyl-L-methionine + H2O <-> Glycine + L-Methionine  (cytosol)
   Genes: Mfl056 or (pepA and pepA and pepA) or map or Mfl241 or Mfl379

11. aminopeptidase (AMPEP13)
   N-glycyl-L-aspartic acid + H2O <-> L-Aspartate + Glycine  (cytosol)
   Genes: Mfl056 or (pepA and pepA and pepA) or map or Mfl241 or Mfl379

12. aminopeptidase (AMPEP14)
   L-Proline, 1-glycyl- + H2O <-> Glycine + L-Proline  (cytosol)
   Genes: Mfl056 or (pepA and pepA and pepA) or map or Mfl241 or Mfl379

13. aminopeptidase (AMPEP8)
   glycyl-L-asparagine + H2O <-> L-Asparagine + Glycine  (cytosol)
   Genes: Mfl056 or (pepA and pepA and pepA) or map or Mfl241 or Mfl379

14. aminopeptidase (AMPEP9)
   L-Glycylglutamine + H2O <-> L-Glutamine + Glycine  (cytosol)
   Genes: Mfl056 or (pepA and pepA and pepA) or map or Mfl241 or Mfl379

15. glycine hydroxymethyltransferase, reversible (GHMT2r), EC 2.1.2.1
   L-Serine + 5,6,7,8-Tetrahydrofolate <-> Glycine + H2O + 5,10-Methylenetetrahydrofolate  (cytosol)
   Genes: glyA

16. membrane alanyl aminopeptidase (TRIA)
   Cys-Gly + H2O <-> L-Cysteine + Glycine  (cytosol)

17. pyrroline-5-carboxylate reductase (P5CR), EC 1.5.1.2
   1-Pyrroline-5-carboxylate + 2 H+ + Nicotinamide adenine dinucleotide phosphate - reduced -> Nicotinamide adenine dinucleotide phosphate + L-Proline  (cytosol)
   Genes: Mfl045

Genes: Mfl056, pepA, map, Mfl241, Mfl379, glyA, Mfl045